LPlantarum (Anna-cell/mimeco): lupulone and humulone biosynthesis
Organism: an organism or community that the file does not name
3 reactions.

reaction | equation | compartment | EC | gene rule | PMID
Acetate:CoA ligase (AMP-forming) | ATP + CoA + Acetate → PPi + H+ + AMP + Acetyl-CoA | cytosol | 6.2.1.1 | - | -
ATP:acetate adenylyltransferase | ATP + Acetate → PPi + Acetyl adenylate | cytosol | 6.2.1.1 | - | -
acetyl adenylate:CoA acetyltransferase | CoA + Acetyl adenylate → H+ + AMP + Acetyl-CoA | cytosol | 6.2.1.1 | - | -